Lactobacillus acetotolerans strain NBRC 13120 (Tjmoutinho/Lactobacillus): Starch and sucrose metabolism
Organism: Lactobacillus acetotolerans
7 reactions and 9 genes.
The model file names no subsystems; reactions are grouped by the subsystem or pathway that their identifiers have in BiGG, VMH, KEGG or MetaCyc, so a group may be only a fragment of its pathway.

reaction | equation | compartment | EC | gene rule | PMID
rxn01966_c: alpha,alpha-Trehalose:orthophosphate beta-D-glucosyltransferase | Phosphate + TRHL ⇌ D-Glucose + beta-D-Glucose 1-phosphate | cytosol | 2.4.1.64 | (1600_._4_._peg_._1538 or 1600_._4_._peg_._988) and 1600_._4_._peg_._988 | -
rxn01132_c: Maltose:phosphate 1-beta-D-glucosyltransferase | Phosphate + Maltose ⇌ D-Glucose + beta-D-Glucose 1-phosphate | cytosol | 2.4.1.8 | (1600_._4_._peg_._1538 or 1600_._4_._peg_._988) and 1600_._4_._peg_._988 | -
rxn00606_c: alpha,alpha-Trehalose-6-phosphate phosphoglucohydrolase | H2O + Trehalose 6-phosphate ⇌ D-Glucose + D-glucose-6-phosphate | cytosol | 3.2.1.122, 3.2.1.93 | 1600_._4_._peg_._66 | -
rxn05746_c: Maltodextrin glucosidase (maltotriose) | H2O + Amylotriose ⇌ D-Glucose + Maltose | cytosol | 2.4.1.8, 3.2.1.20 | 1600_._4_._peg_._1540 | -
rxn00022_c: maltose glucohydrolase | H2O + Maltose → 2 D-Glucose | cytosol | 3.2.1.20 | 1600_._4_._peg_._1540 or 1600_._4_._peg_._1226 or 1600_._4_._peg_._167 or 1600_._4_._peg_._811 | -
rxn01967_c: beta-D-Glucose 1-phosphate 1,6-phosphomutase | beta-D-Glucose 1-phosphate ⇌ beta-D-Glucose 6-phosphate | cytosol | 5.4.2.6 | 1600_._4_._peg_._1537 or 1600_._4_._peg_._1537 | -
rxn01215_c: 3-phospho-D-glyceroyl-phosphate:alpha-D-glucose-1-phosphate 6-phosphotransferase | H+ + Glucose-1-phosphate + 1,3-Bisphospho-D-glycerate ⇌ 3-Phosphoglycerate + alpha-D-glucose-1,6-biphosphate | cytosol | 2.7.1.106 | 1600_._4_._peg_._968 | -

Genes: 1600_._4_._peg_._1540, 1600_._4_._peg_._1226, 1600_._4_._peg_._167, 1600_._4_._peg_._811, 1600_._4_._peg_._1538, 1600_._4_._peg_._988, 1600_._4_._peg_._968, 1600_._4_._peg_._1537, 1600_._4_._peg_._66